1170318.3 (emmamglass/ProbioticsAndWomensHealth): Limonene and pinene degradation
Organism: Cutibacterium avidum 44067
3 reactions and 2 genes.
The model file names no subsystems; reactions are grouped by the subsystem or pathway that their identifiers have in BiGG, VMH, KEGG or MetaCyc, so a group may be only a fragment of its pathway.
Identifiers like pset:THL1_2258 are KEGG genes, often of other species, which seem to stand in for this genome's matching genes.

1. 4-isopropenyl-7-methyloxepan-2-one lactonohydrolase (rxn14136_c), EC 3.1.1.83
   (4S,7R)-4-Isopropenyl-7-methyl-2-oxo-oxepanone + H2O => (3S)-6-Hydroxy-3-isopropenyl-heptanoate + H+  (cytosol)
   Genes: pset:THL1_2258

2. cis-2-Methyl-5-isopropylhexa-2,5-dienoyl-CoA hydro-lyase (rxn04274_c), EC 4.2.1.17
   cis-2-Methyl-5-isopropylhexa-2,5-dienoyl-CoA + H2O <=> 3-Hydroxy-2,6-dimethyl-5-methylene-heptanoyl-CoA  (cytosol)
   Genes: pra:PALO_01520

3. trans-2-Methyl-5-isopropylhexa-2,5-dienoyl-CoA hydro-lyase (rxn04275_c), EC 4.2.1.17
   trans-2-Methyl-5-isopropylhexa-2,5-dienoyl-CoA + H2O <=> 3-Hydroxy-2,6-dimethyl-5-methylene-heptanoyl-CoA  (cytosol)
   Genes: pra:PALO_01520

Genes: pset:THL1_2258, pra:PALO_01520